One subsystem of 1262824.0 (lanl/friendlyNets), a genome-scale metabolic model of Clostridium sp. CAG:58: 12 reactions and 9 genes.
The model file names no subsystems; reactions are grouped by the subsystem or pathway that their identifiers have in BiGG, VMH, KEGG or MetaCyc, so a group may be only a fragment of its pathway.

1. CoA:apo-[acyl-carrier-protein] pantetheinephosphotransferase, EC 2.7.8.-, 2.7.8.7
   apo-ACP + CoA <=> Adenosine 3-5-bisphosphate + ACP  (cytosol)
   Genes: CDC49374.1

2. ATP:pantothenate 4'-phosphotransferase, EC 2.7.1.33
   PAN + ATP => ADP + H+ + 4-phosphopantothenate  (cytosol)
   Genes: CDC48413.1

3. (R)-4'-Phosphopantothenate:L-cysteine ligase, EC 6.3.2.5
   CTP + L-Cysteine + 4-phosphopantothenate => (R)-4'-Phosphopantothenoyl-L-cysteine + PPi + CMP + 2 H+  (cytosol)
   Genes: CDC48414.1

4. N-[(R)-4'-Phosphopantothenoyl]-L-cysteine carboxy-lyase, EC 4.1.1.36
   H+ + (R)-4'-Phosphopantothenoyl-L-cysteine => CO2 + Phosphopantetheine  (cytosol)
   Genes: CDC48414.1

5. ATP:pantetheine-4'-phosphate adenylyltransferase, EC 2.7.7.3
   Phosphopantetheine + ATP => PPi + Dephospho-CoA  (cytosol)
   Genes: CDC50010.1

6. ATP:dephospho-CoA 3'-phosphotransferase, EC 2.7.1.24
   Dephospho-CoA + ATP => ADP + CoA + H+  (cytosol)
   Genes: CDC49031.1

7. (R)-4'-Phosphopantothenate:L-cysteine ligase, EC 6.3.2.5, 6.3.2.51
   ATP + L-Cysteine + 4-phosphopantothenate => PPi + AMP + 2 H+ + (R)-4'-Phosphopantothenoyl-L-cysteine  (cytosol)
   Genes: CDC48414.1

8. ATP:pantothenate 4'-phosphotransferase, EC 2.7.1.33
   N-Pantothenoylcysteine + ATP => ADP + H+ + (R)-4'-Phosphopantothenoyl-L-cysteine  (cytosol)
   Genes: CDC48413.1

9. (R)-Pantoate:NADP+ 2-oxidoreductase, EC 1.1.1.169
   Pantoate + NADP <=> 2-Dehydropantoate + NADPH + H+  (cytosol)
   Genes: CDC50401.1

10. ATP:pantothenate 4'-phosphotransferase, EC 2.7.1.33, 2.7.1.34
   Pantetheine + ATP => ADP + H+ + Phosphopantetheine  (cytosol)
   Genes: CDC48413.1

11. 2,3-Dihydroxy-3-methylbutanoate:NADP+ oxidoreductase (isomerizing), EC 1.1.1.86
   ALCTT + NADPH + H+ <=> NADP + 2,3-Dihydroxy-isovalerate  (cytosol)
   Genes: CDC45933.1

12. 2,3-Dihydroxy-3-methylbutanoate hydro-lyase, EC 4.2.1.9
   2,3-Dihydroxy-isovalerate => 3-Methyl-2-oxobutanoate + H2O  (cytosol)
   Genes: CDC50671.1 or CDC45932.1

Genes: CDC48414.1, CDC50671.1, CDC45932.1, CDC49031.1, CDC50010.1, CDC49374.1, CDC48413.1, CDC50401.1, CDC45933.1

Subsystem: Pantothenate and CoA biosynthesis